B_wexlerae (DriesClose/Validation-PaRMMoSaHN): (R)- and (S)-3-hydroxybutanoate biosynthesis (engineered)
Organism: an organism or community that the file does not name
10 reactions and 1 gene.

- NAD + (S)-3-Hydroxyhexadecanoyl-CoA ⇌ H+ + NADH + 3-Oxopalmitoyl-CoA in the cytosol. (S)-3-Hydroxyhexadecanoyl-CoA:NAD+ oxidoreductase (EC 1.1.1.211), encoded by KMAKEL_15475.
- NAD + (S)-3-Hydroxydodecanoyl-CoA ⇌ H+ + NADH + 3-Oxododecanoyl-CoA in the cytosol. (S)-3-Hydroxydodecanoyl-CoA:NAD+ oxidoreductase (EC 1.1.1.211), encoded by KMAKEL_15475.
- NAD + (S)-Hydroxydecanoyl-CoA ⇌ H+ + NADH + 3-Oxodecanoyl-CoA in the cytosol. (S)-Hydroxydecanoyl-CoA:NAD+ oxidoreductase (EC 1.1.1.211), encoded by KMAKEL_15475.
- NAD + (S)-Hydroxyoctanoyl-CoA ⇌ H+ + NADH + 3-Oxooctanoyl-CoA in the cytosol. (S)-Hydroxyoctanoyl-CoA:NAD+ oxidoreductase (EC 1.1.1.211), encoded by KMAKEL_15475.
- NAD + (S)-Hydroxyhexanoyl-CoA ⇌ H+ + NADH + 3-Oxohexanoyl-CoA in the cytosol. (S)-Hydroxyhexanoyl-CoA:NAD+ oxidoreductase (EC 1.1.1.211), encoded by KMAKEL_15475.
- NAD + (S)-3-Hydroxyacyl-CoA ⇌ H+ + NADH + 3-Oxoacyl-CoA in the cytosol. (3S)-3-Hydroxyacyl-CoA:NAD+ oxidoreductase (EC 1.1.1.211), encoded by KMAKEL_15475.
- H+ + NADH + 3-Oxotetradecanoyl-CoA → NAD + (S)-3-Hydroxytetradecanoyl-CoA in the cytosol. (S)-3-Hydroxytetradecanoyl-CoA:NAD+ oxidoreductase (EC 1.1.1.211), encoded by KMAKEL_15475.
- NAD + 3-Hydroxy-OPC8-CoA ⇌ H+ + NADH + 3-Oxo-OPC8-CoA in the cytosol. rxn07680 (EC 1.1.1.211), encoded by KMAKEL_15475.
- NAD + 3-Hydroxy-OPC6-CoA ⇌ H+ + NADH + 3-Oxo-OPC6-CoA in the cytosol. rxn07684 (EC 1.1.1.211), encoded by KMAKEL_15475.
- NAD + 3-Hydroxy-OPC4-CoA ⇌ H+ + NADH + 3-Oxo-OPC4-CoA in the cytosol. rxn07688 (EC 1.1.1.211), encoded by KMAKEL_15475.